Reactions with no subsystem in Salmonella enterica subsp enterica serovar Agona str 50 E 08
Subsystem of AGORA2 Salmonella enterica subsp enterica serovar Agona str 50 E 08, a genome-scale metabolic model of Salmonella enterica subsp enterica serovar Agona str 50 E 08, version 2.01. It holds 32 reactions and 22 genes.

reaction | equation | compartment | EC | gene rule | PMID
ATPS4pp: ATP synthase (four protons for one ATP), periplasmatic | ADP [cytosol] + 4 H+ [periplasm] + phosphate [cytosol] → ATP [cytosol] + H2O [cytosol] + 3 H+ [cytosol] | several | - | - | -
CYTBDpp: cytochrome oxidase bd (ubiquinol-8: 2 protons), periplasmatic | 2 H+ [cytosol] + 0.5 O2 [cytosol] + Ubiquinol-8 [cytosol] → H2O [cytosol] + 2 H+ [periplasm] + Ubiquinone-8 [cytosol] | several | - | - | -
FDH2pp: formate dehydrogenase (quinone-8: 2 protons), periplasmatic | Formate [cytosol] + 3 H+ [cytosol] + Ubiquinone-8 [cytosol] → CO2 [cytosol] + 2 H+ [periplasm] + Ubiquinol-8 [cytosol] | several | - | - | -
FE2DH: Fe2 NAD oxidoreductase | 2 Fe2+ + H+ + NAD+ ⇌ 2 Fe3+ + NADH | cytosol | - | SA50_RS17625 | -
bio1 | 0.0079397 10-Formyltetrahydrofolate + 0.0079397 2-Demethylmenaquinone 8 + 0.0079397 5-Methyltetrahydrofolate + 0.0079397 acyl carrier protein + 0.0018061 Peptidoglycan polymer (n subunits) + 0.0079397 Adenosylcobalamin + 0.26756 L-alanine + 0.0079397 S-Adenosyl-L-methionine + 0.1934 L-arginine + 0.14833 L-asparagine + 0.14833 L-aspartate + 41.2914 ATP + 0.0079397 calcium(2+) + 0.0079397 Chloride + 0.0085871 cardiolipin (tetraoctadecanoyl, n-C18:0) + 0.0085871 cardiolipin (14-methyl-hexadecanoyl, anteiso-C17) + 0.0085871 cardiolipin (15-methyl-hexadecanoyl, iso-C17) + 0.0079397 CoA + 0.0079397 Co2+ + 0.025039 core oligosaccharide lipid A + 0.026124 CTP + 0.0079397 Cu2+ + 0.056954 L-cysteine + 0.012764 dATP + 0.014108 dCTP + 0.014108 dGTP + DNA replication + 0.02504 dTDP-L-rhamnose + 0.012764 dTTP + 0.0079397 FAD + 0.0079397 Fe2+ + 0.0079397 Fe3+ + 0.261 L-glutamine + 0.261 L-glutamate + 0.40933 Glycine + 0.0079397 Reduced glutathione + 0.042403 GTP + 41.257 H+ + 0.081948 L-histidine + 0.27043 L-isoleucine + 0.0079397 potassium + 0.02504 KDO(2)-lipid IV(A) with laurate + 0.34746 L-leucine + 0.3237 L-lysine + 0.1135 L-methionine + 0.0079397 magnesium + 0.0079397 Mn2+ + 0.0079397 Menaquinone 8 + 0.0079397 NAD+ + 0.0079397 NADP+ + 0.0085871 phosphatidylethanolamine (dioctadecanoyl, n-C18:0) + 0.0085871 Phosphatidylethanolamine (14-methyl-hexadecanoyl, anteiso-C17) + 0.0085871 Phosphatidylethanolamine (15-methyl-hexadecanoyl, iso-C17) + 0.0085871 Phosphatidylglycerol (dioctadecanoyl, n-C18:0) + 0.0085871 Phosphatidylglycerol (14-methyl-hexadecanoyl, anteiso-C17) + 0.0085871 Phosphatidylglycerol (15-methyl-hexadecanoyl, iso-C17) + 0.17619 L-phenylalanine + 0.0079397 Protoheme + 0.16103 L-proline + Protein biosynthesis + 0.0079397 Putrescine + 0.0079397 Pyridoxal 5-phosphate + 0.0079397 Ubiquinone-8 + 0.0079397 Riboflavin + RNA transcription + 0.21675 L-serine + 0.0079397 Siroheme + 0.0079397 sulfate + 0.0079397 Spermidine + 0.0079397 5,6,7,8-Tetrahydrofolate + 0.0079397 Thiamine diphosphate + 0.18684 L-threonine + 0.054496 L-tryptophan + 0.11104 L-tyrosine + 0.0018061 Undecaprenyl diphosphate + 0.028225 UTP + 0.30772 L-valine + 0.0079397 Zinc → 0.0072242 Peptidoglycan polymer (n-1 subunits) + 41.257 ADP + 0.0079397 apoprotein + Produced biomass + 0.0079397 Cobinamide + 0.0079397 5,6-Dimethylbenzimidazole + 45.354 H2O + 41.2491 phosphate + 0.18489 Diphosphate | cytosol | - | - | -
FLVRx: flavin reductase (NAD) | H+ + NADH + Riboflavin → NAD+ + Reduced riboflavin | cytosol | 1.5.1.36, 1.5.1.41 | SA50_RS20840 | -
FRDO: frdo | Reduced ferredoxin + NADP+ → Oxidized ferredoxin + H+ + NADPH | cytosol | 1.18.1.2 | WP_000796301.1 or SA50_RS19780 | -
HYD1pp: hydrogenase (ubiquinone-8: 2 protons), periplasmatic | Hydrogen [cytosol] + 2 H+ [cytosol] + Ubiquinone-8 [cytosol] → 2 H+ [periplasm] + Ubiquinol-8 [cytosol] | several | - | - | -
NADH5: NADH dehydrogenase (ubiquinone-8 ) | H+ + NADH + Ubiquinone-8 → NAD+ + Ubiquinol-8 | cytosol | 1.6.5.3 | SA50_RS11555 or WP_000211053.1 | -
NADH6pp: NADH dehydrogenase (ubiquinone-8 & 3.5 protons), periplasmatic | 4.5 H+ [cytosol] + NADH [cytosol] + Ubiquinone-8 [cytosol] → 3.5 H+ [periplasm] + NAD+ [cytosol] + Ubiquinol-8 [cytosol] | several | - | - | -
NO3R1pp: Nitrate reductase (Ubiquinol-8), periplasmatic | 2 H+ [cytosol] + Nitrate [cytosol] + Ubiquinol-8 [cytosol] → H2O [cytosol] + 2 H+ [periplasm] + Nitrite [cytosol] + Ubiquinone-8 [cytosol] | several | - | - | -
NTRIR5: Cytochrome c nitrite reductase | 6 Ferricytochrome c + 2 H2O + Ammonium ⇌ 6 Ferrocytochrome C + 8 H+ + Nitrite | cytosol | 1.7.2.2 | SA50_RS26995 | -
NO3rPuqpp: Respiratory nitrate reductase, periplasmic (Ubiquinol), periplasmatic | Nitrate [periplasm] + Ubiquinol-8 [cytosol] → H2O [periplasm] + Nitrite [periplasm] + Ubiquinone-8 [cytosol] | several | - | - | -
NO2rPmqpp: Ammonia-forming cytochrome c nitrite reductase, periplasmic (Menaquinol), periplasmatic | 2 H+ [periplasm] + 3 Menaquinol 8 [cytosol] + Nitrite [periplasm] → 2 H2O [periplasm] + 3 Menaquinone 8 [cytosol] + Ammonium [periplasm] | several | - | - | -
HYD2pp: Hydrogenase (menaquinone8: 2 protons), periplasmatic | Hydrogen [cytosol] + 2 H+ [cytosol] + Menaquinone 8 [cytosol] → 2 H+ [periplasm] + Menaquinol 8 [cytosol] | several | - | - | -
CYOmqpp: Cytochrome oxidase, proton pump (Menaquinol), periplasmatic | 4 H+ [cytosol] + Menaquinol 8 [cytosol] + 0.5 O2 [cytosol] → H2O [cytosol] + 4 H+ [periplasm] + Menaquinone 8 [cytosol] | several | - | - | -
NADH10: NADH dehydrogenase (menaquinone-8 & 0 protons) | H+ + Menaquinone 8 + NADH → Menaquinol 8 + NAD+ | cytosol | 1.6.5.3 | SA50_RS11555 or WP_000211053.1 | -
CYTBD2pp: cytochrome oxidase bd (menaquinol-8: 2 protons), periplasmatic | 2 H+ [cytosol] + Menaquinol 8 [cytosol] + 0.5 O2 [cytosol] → H2O [cytosol] + 2 H+ [periplasm] + Menaquinone 8 [cytosol] | several | - | - | -
DMSOR1: Dimethyl sulfoxide reductase (Menaquinol 8) | Dimethyl sulfoxide + Menaquinol 8 → Dimethyl sulfide + H2O + Menaquinone 8 | cytosol | 1.8.5.3 | (SA50_RS10065 or SA50_RS22235 or SA50_RS09930) and (SA50_RS10070 or SA50_RS09925) and (SA50_RS09920 or SA50_RS10075 or SA50_RS27625) | -
DMSORmqpp: Dimethyl sulfoxide reductase (Menaquinol), periplasmatic | Dimethyl sulfoxide [periplasm] + Menaquinol 8 [cytosol] → Dimethyl sulfide [periplasm] + H2O [periplasm] + Menaquinone 8 [cytosol] | several | - | - | -
NO3R2pp: Nitrate reductase (Menaquinol-8), periplasmatic | 2 H+ [cytosol] + Menaquinol 8 [cytosol] + Nitrate [cytosol] → H2O [cytosol] + 2 H+ [periplasm] + Menaquinone 8 [cytosol] + Nitrite [cytosol] | several | - | - | -
NO3rPmqpp: Respiratory nitrate reductase, periplasmic (Menaquinol), periplasmatic | Menaquinol 8 [cytosol] + Nitrate [periplasm] → H2O [periplasm] + Menaquinone 8 [cytosol] + Nitrite [periplasm] | several | - | - | -
NO2rPuqpp: Ammonia-forming cytochrome c nitrite reductase, periplasmic (Ubiquinol), periplasmatic | 2 H+ [periplasm] + Nitrite [periplasm] + 3 Ubiquinol-8 [cytosol] → 2 H2O [periplasm] + Ammonium [periplasm] + 3 Ubiquinone-8 [cytosol] | several | - | - | -
TMAOR1: Trimethylamine N-oxide reductase (menaquinol 8) | H+ + Menaquinol 8 + Trimethylamine N-oxide → H2O + Menaquinone 8 + trimethylamine | cytosol | 1.6.6.9 | (SA50_RS10065 or SA50_RS22235 or SA50_RS09930) and (SA50_RS10075 or SA50_RS27625 or SA50_RS09920) and (SA50_RS09925 or SA50_RS10070) | -
TMAOR1epp: Trimethylamine N-oxide reductase menaquinol 8 (extracellular) irreversible, periplasmatic | H+ [periplasm] + Menaquinol 8 [cytosol] + Trimethylamine N-oxide [periplasm] → H2O [periplasm] + Menaquinone 8 [cytosol] + trimethylamine [periplasm] | several | - | - | -
TMAOR2epp: Trimethylamine N-oxide reductase demethylmenaquinol 8 (extracellular), periplasmatic | 2-Demethylmenaquinol 8 [cytosol] + H+ [periplasm] + Trimethylamine N-oxide [periplasm] ⇌ 2-Demethylmenaquinone 8 [cytosol] + H2O [periplasm] + trimethylamine [periplasm] | several | - | - | -
HYD3: Hydrogenase (Demethylmenaquinone-8: 2 protons) | 2-Demethylmenaquinone 8 + Hydrogen → 2-Demethylmenaquinol 8 | cytosol | 1.12.99.6 | (SA50_RS14195 or SA50_RS24170 or SA50_RS10970) and (SA50_RS10975 or SA50_RS24155 or SA50_RS14200) | -
DMSOR2: Dimethyl sulfoxide reductase (Demethylmenaquinol 8) | 2-Demethylmenaquinol 8 + Dimethyl sulfoxide → 2-Demethylmenaquinone 8 + Dimethyl sulfide + H2O | cytosol | 1.8.5.3 | (SA50_RS09920 or SA50_RS10075 or SA50_RS27625) and (SA50_RS09925 or SA50_RS10070) and (SA50_RS22235 or SA50_RS10065 or SA50_RS09930) | -
NADH9: NADH dehydrogenase (demethylmenaquinone-8 & 0 protons) | 2-Demethylmenaquinone 8 + H+ + NADH → 2-Demethylmenaquinol 8 + NAD+ | cytosol | 1.6.5.3 | SA50_RS11555 or WP_000211053.1 | -
DMSORdmqpp: Dimethyl sulfoxide reductase (2-demethylmenaquinone), periplasmatic | 2-Demethylmenaquinol 8 [cytosol] + Dimethyl sulfoxide [periplasm] → 2-Demethylmenaquinone 8 [cytosol] + Dimethyl sulfide [periplasm] + H2O [periplasm] | several | - | - | -
TMAOR2: Trimethylamine N-oxide reductase (demethylmenaquinol 8) | 2-Demethylmenaquinol 8 + H+ + Trimethylamine N-oxide → 2-Demethylmenaquinone 8 + H2O + trimethylamine | cytosol | 1.6.6.9 | (SA50_RS09930 or SA50_RS10065 or SA50_RS22235) and (SA50_RS09925 or SA50_RS10070) and (SA50_RS10075 or SA50_RS27625 or SA50_RS09920) | -
SNG3PQOR: sn-glycerol 3-phosphate:quinone oxidoreductase | Glycerol 3-phosphate + Chinone ⇌ Dihydroxyacetone phosphate + Hydroquinone | cytosol | - | WP_000448178.1 | -

Genes: SA50_RS10065, SA50_RS22235, SA50_RS09930, SA50_RS10070, SA50_RS09925, SA50_RS09920, SA50_RS10075, SA50_RS27625, SA50_RS17625, SA50_RS20840, WP_000796301.1, SA50_RS19780, SA50_RS14195, SA50_RS24170, SA50_RS10970, SA50_RS10975, SA50_RS24155, SA50_RS14200, SA50_RS11555, WP_000211053.1, SA50_RS26995, WP_000448178.1